# Novobiocin biosynthesis - Agarivorans sp. Z349TD_7
KEGG pathway agaz00401
Organism: Agarivorans sp. Z349TD_7 (Prokaryotes > Bacteria > other Gammaproteobacteria > Agarivorans)
The steps and any description are KEGG's general ones. This genome's genes are matched to them by orthology.
Only part of this genome's gene assignments is listed here.
Class: Metabolism > Biosynthesis of other secondary metabolites

## Reactions
L-Tyrosine <=> 3-(4-Hydroxyphenyl)pyruvate. L-Tyrosine + 2-Oxoglutarate <=> 3-(4-Hydroxyphenyl)pyruvate + L-Glutamate (R00734, EC 2.6.1.9). Catalysed by histidinol-phosphate aminotransferase: hisC (ACRRSZ_17485).
